The Consensus Genome-Scale Metabolic Model of Yeast (hongzhonglu/digital_cell_course): Sphingoglycolipid metabolism
Organism: Saccharomyces cerevisiae S288C
10 reactions and 3 genes.

1. MIPC synthase (r_0747), EC 2.-.-.-, 2.4.-.-
   GDP-alpha-D-mannose + inositol-P-ceramide A (C24) → GDP + H+ + mannosylinositol phosphorylceramide A (C24)  (Golgi)
   Genes: (CSG2 [YBR036C] and CSH1 [YBR161W]) or (CSG2 [YBR036C] and SUR1 [YPL057C])
   Evidence: PMID 12954640, 18296751
   Note: model.S(604,597) curated (PR #222)

2. MIPC synthase (r_0748), EC 2.-.-.-, 2.4.-.-
   GDP-alpha-D-mannose + inositol-P-ceramide A (C26) → GDP + H+ + mannosylinositol phosphorylceramide A (C26)  (Golgi)
   Genes: (CSG2 [YBR036C] and CSH1 [YBR161W]) or (CSG2 [YBR036C] and SUR1 [YPL057C])
   Evidence: PMID 12954640, 18296751
   Note: model.S(604,598) curated (PR #222)

3. MIPC synthase (r_0749), EC 2.-.-.-, 2.4.-.-
   GDP-alpha-D-mannose + inositol-P-ceramide B' (C24) → GDP + H+ + mannosylinositol phosphorylceramide B' (C24)  (Golgi)
   Genes: (CSG2 [YBR036C] and CSH1 [YBR161W]) or (CSG2 [YBR036C] and SUR1 [YPL057C])
   Evidence: PMID 12954640, 18296751
   Note: model.S(604,599) curated (PR #222)

4. MIPC synthase (r_0750), EC 2.-.-.-, 2.4.-.-
   GDP-alpha-D-mannose + inositol-P-ceramide B' (C26) → GDP + H+ + mannosylinositol phosphorylceramide B' (C26)  (Golgi)
   Genes: (CSG2 [YBR036C] and CSH1 [YBR161W]) or (CSG2 [YBR036C] and SUR1 [YPL057C])
   Evidence: PMID 12954640, 18296751
   Note: model.S(604,600) curated (PR #222)

5. MIPC synthase (r_0751), EC 2.-.-.-, 2.4.-.-
   GDP-alpha-D-mannose + inositol-P-ceramide B (C24) → GDP + H+ + mannosylinositol phosphorylceramide B (C24)  (Golgi)
   Genes: (CSG2 [YBR036C] and CSH1 [YBR161W]) or (CSG2 [YBR036C] and SUR1 [YPL057C])
   Evidence: PMID 12954640, 18296751
   Note: model.S(604,601) curated (PR #222)

6. MIPC synthase (r_0752), EC 2.-.-.-, 2.4.-.-
   GDP-alpha-D-mannose + inositol-P-ceramide B (C26) → GDP + H+ + mannosylinositol phosphorylceramide B (C26)  (Golgi)
   Genes: (CSG2 [YBR036C] and CSH1 [YBR161W]) or (CSG2 [YBR036C] and SUR1 [YPL057C])
   Evidence: PMID 12954640, 18296751
   Note: model.S(604,602) curated (PR #222)

7. MIPC synthase (r_0753), EC 2.-.-.-, 2.4.-.-
   GDP-alpha-D-mannose + inositol-P-ceramide C (C24) → GDP + H+ + mannosylinositol phosphorylceramide C (C24)  (Golgi)
   Genes: (CSG2 [YBR036C] and CSH1 [YBR161W]) or (CSG2 [YBR036C] and SUR1 [YPL057C])
   Evidence: PMID 12954640, 18296751
   Note: model.S(604,603) curated (PR #222)

8. MIPC synthase (r_0754), EC 2.-.-.-, 2.4.-.-
   GDP-alpha-D-mannose + inositol-P-ceramide C (C26) → GDP + H+ + mannosylinositol phosphorylceramide C (C26)  (Golgi)
   Genes: (CSG2 [YBR036C] and CSH1 [YBR161W]) or (CSG2 [YBR036C] and SUR1 [YPL057C])
   Evidence: PMID 12954640, 18296751
   Note: model.S(604,604) curated (PR #222)

9. MIPC synthase (r_0755), EC 2.-.-.-, 2.4.-.-
   GDP-alpha-D-mannose + inositol-P-ceramide D (C24) → GDP + H+ + mannosylinositol phosphorylceramide D (C24)  (Golgi)
   Genes: (CSG2 [YBR036C] and CSH1 [YBR161W]) or (CSG2 [YBR036C] and SUR1 [YPL057C])
   Evidence: PMID 12954640, 18296751
   Note: model.S(604,605) curated (PR #222)

10. MIPC synthase (r_0756), EC 2.-.-.-, 2.4.-.-
   GDP-alpha-D-mannose + inositol-P-ceramide D (C26) → GDP + H+ + mannosylinositol phosphorylceramide D (C26)  (Golgi)
   Genes: (CSG2 [YBR036C] and CSH1 [YBR161W]) or (CSG2 [YBR036C] and SUR1 [YPL057C])
   Evidence: PMID 12954640, 18296751
   Note: model.S(604,606) curated (PR #222)

Genes: CSG2, CSH1, SUR1